Cardiolipin Biosynthesis CL(10:0/a-17:0/i-20:0/22:0) (SMP0180057, PW181749)

Organism: Homo sapiens
Category: Metabolic

Description:
Cardiolipin (CL) is an important component of the inner mitochondrial membrane where it constitutes about 20% of the total lipid composition. It is essential for the optimal function of numerous enzymes that are involved in mitochondrial energy metabolism (Wikipedia). Cardiolipin biosynthesis occurs mainly in the mitochondria, but there also exists an alternative synthesis route for CDP-diacylglycerol that takes place in the endoplasmic reticulum. This second route may supplement this pathway. All membrane-localized enzymes are coloured dark green in the image. First, dihydroxyacetone phosphate (or glycerone phosphate) from glycolysis is used by the cytosolic enzyme glycerol-3-phosphate dehydrogenase [NAD(+)] to synthesize sn-glycerol 3-phosphate. Second, the mitochondrial outer membrane enzyme glycerol-3-phosphate acyltransferase esterifies an acyl-group to the sn-1 position of sn-glycerol 3-phosphate to form 1-acyl-sn-glycerol 3-phosphate (lysophosphatidic acid or LPA). Third, the enzyme 1-acyl-sn-glycerol-3-phosphate acyltransferase converts LPA into phosphatidic acid (PA or 1,2-diacyl-sn-glycerol 3-phosphate) by esterifying an acyl-group to the sn-2 position of the glycerol backbone. PA is then transferred to the inner mitochondrial membrane to continue cardiolipin synthesis. Fourth, magnesium-dependent phosphatidate cytidylyltransferase catalyzes the conversion of PA into CDP-diacylglycerol. Fifth, CDP-diacylglycerol--glycerol-3-phosphate 3-phosphatidyltransferase synthesizes phosphatidylglycerophosphate (PGP). Sixth, phosphatidylglycerophosphatase and protein-tyrosine phosphatase dephosphorylates PGP to form phosphatidylglycerol (PG). Last, cardiolipin synthase catalyzes the synthesis of cardiolipin by transferring a phosphatidyl group from a second CDP-diacylglycerol to PG. It requires a divalent metal cation cofactor.

References:
PMID 16678169, PMID 21173190, PMID 22409430, PMID 18238778, PMID 16460752, PMID 24549054, PMID 7772607, PMID 14702039, PMID 17974005